Cell Envelope Biosynthesis in Pseudomonas putida KT2440
Subsystem of EMBL GEMs Pseudomonas putida KT2440, a genome-scale metabolic model of Pseudomonas putida KT2440. It holds 110 reactions and 64 genes.
The model file names no subsystems; reactions are grouped by the subsystem or pathway that their identifiers have in BiGG, VMH, KEGG or MetaCyc, so a group may be only a fragment of its pathway.

- Acetoacetyl-ACP + H+ + Nicotinamide adenine dinucleotide phosphate - reduced ⇌ (3R)-3-Hydroxyacyl-[acyl-carrier protein] + Nicotinamide adenine dinucleotide phosphate in the cytosol. 3-oxoacyl-[acyl-carrier-protein] reductase (n-C4:0) (EC 1.1.1.100), encoded by NP_742595.1 or NP_742744.1 or NP_744007.1 or NP_744068.1 or NP_744098.1 or NP_744324.1 or NP_744867.1 or NP_744927.1.
- (3R)-3-Hydroxyacyl-[acyl-carrier protein] → But-2-enoyl-[acyl-carrier protein] + H2O in the cytosol. 3-hydroxyacyl-[acyl-carrier-protein] dehydratase (n-C4:0) (EC 4.2.1.58), encoded by NP_743759.1 or NP_746291.1.
- But-2-enoyl-[acyl-carrier protein] + H+ + Nicotinamide adenine dinucleotide - reduced → Butyryl-ACP (n-C4:0ACP) + Nicotinamide adenine dinucleotide in the cytosol. Enoyl-[acyl-carrier-protein] reductase (NADH) (n-C4:0) (EC 2.3.1.-), encoded by NP_745957.1.
- Butyryl-ACP (n-C4:0ACP) + H+ + Malonyl-[acyl-carrier protein] → 3-Oxohexanoyl-[acyl-carrier protein] + Acyl carrier protein + CO2 in the cytosol. 3-oxoacyl-[acyl-carrier-protein] synthase (n-C6:0) (EC 2.3.1.86), encoded by NP_744070.1 or NP_745446.3 or NP_746292.1 or NP_746654.1.
- 3-Oxohexanoyl-[acyl-carrier protein] + H+ + Nicotinamide adenine dinucleotide phosphate - reduced ⇌ (R)-3-Hydroxyhexanoyl-[acyl-carrier protein] + Nicotinamide adenine dinucleotide phosphate in the cytosol. 3-oxoacyl-[acyl-carrier-protein] reductase (n-C6:0) (EC 2.3.1.86), encoded by NP_742595.1 or NP_742744.1 or NP_744007.1 or NP_744068.1 or NP_744098.1 or NP_744324.1 or NP_744867.1 or NP_744927.1.
- (R)-3-Hydroxyhexanoyl-[acyl-carrier protein] → H2O + Trans-Hex-2-enoyl-[acyl-carrier protein] in the cytosol. 3-hydroxyacyl-[acyl-carrier-protein] dehydratase (n-C6:0) (EC 4.2.1.59), encoded by NP_743759.1 or NP_746291.1.
- H+ + Nicotinamide adenine dinucleotide - reduced + Trans-Hex-2-enoyl-[acyl-carrier protein] → Hexanoyl-ACP (n-C6:0ACP) + Nicotinamide adenine dinucleotide in the cytosol. Enoyl-[acyl-carrier-protein] reductase (NADH) (n-C6:0) (EC 2.3.1.-), encoded by NP_745957.1.
- H+ + Hexanoyl-ACP (n-C6:0ACP) + Malonyl-[acyl-carrier protein] → 3-Oxooctanoyl-[acyl-carrier protein] + Acyl carrier protein + CO2 in the cytosol. 3-oxoacyl-[acyl-carrier-protein] synthase (n-C8:0) (EC 2.3.1.86), encoded by NP_744070.1 or NP_745446.3 or NP_746292.1 or NP_746654.1.
- 3-Oxooctanoyl-[acyl-carrier protein] + H+ + Nicotinamide adenine dinucleotide phosphate - reduced ⇌ (R)-3-Hydroxyoctanoyl-[acyl-carrier protein] + Nicotinamide adenine dinucleotide phosphate in the cytosol. 3-oxoacyl-[acyl-carrier-protein] reductase (n-C8:0) (EC 2.3.1.86), encoded by NP_742595.1 or NP_742744.1 or NP_744007.1 or NP_744068.1 or NP_744098.1 or NP_744324.1 or NP_744867.1 or NP_744927.1.
- (R)-3-Hydroxyoctanoyl-[acyl-carrier protein] → H2O + Trans-Oct-2-enoyl-[acyl-carrier protein] in the cytosol. 3-hydroxyacyl-[acyl-carrier-protein] dehydratase (n-C8:0) (EC 4.2.1.59), encoded by NP_743759.1 or NP_746291.1.
- H+ + Nicotinamide adenine dinucleotide - reduced + Trans-Oct-2-enoyl-[acyl-carrier protein] → Nicotinamide adenine dinucleotide + Octanoyl-ACP (n-C8:0ACP) in the cytosol. Enoyl-[acyl-carrier-protein] reductase (NADH) (n-C8:0) (EC 2.3.1.-), encoded by NP_745957.1.
- H+ + Malonyl-[acyl-carrier protein] + Octanoyl-ACP (n-C8:0ACP) → 3-Oxodecanoyl-[acyl-carrier protein] + Acyl carrier protein + CO2 in the cytosol. 3-oxoacyl-[acyl-carrier-protein] synthase (n-C10:0) (EC 2.3.1.86), encoded by NP_744070.1 or NP_745446.3 or NP_746292.1 or NP_746654.1.
- 3-Oxodecanoyl-[acyl-carrier protein] + H+ + Nicotinamide adenine dinucleotide phosphate - reduced ⇌ (R)-3-Hydroxydecanoyl-[acyl-carrier protein] + Nicotinamide adenine dinucleotide phosphate in the cytosol. 3-oxoacyl-[acyl-carrier-protein] reductase (n-C10:0) (EC 2.3.1.86), encoded by NP_742595.1 or NP_742744.1 or NP_744007.1 or NP_744068.1 or NP_744098.1 or NP_744324.1 or NP_744867.1 or NP_744927.1.
- (R)-3-Hydroxydecanoyl-[acyl-carrier protein] → H2O + Trans-Dec-2-enoyl-[acyl-carrier protein] in the cytosol. 3-hydroxyacyl-[acyl-carrier-protein] dehydratase (n-C10:0) (EC 4.2.1.59), encoded by NP_743759.1 or NP_746291.1.
- H+ + Nicotinamide adenine dinucleotide - reduced + Trans-Dec-2-enoyl-[acyl-carrier protein] → Decanoyl-ACP (n-C10:0ACP) + Nicotinamide adenine dinucleotide in the cytosol. Enoyl-[acyl-carrier-protein] reductase (NADH) (n-C10:0) (EC 2.3.1.-), encoded by NP_745957.1.
- Decanoyl-ACP (n-C10:0ACP) + H+ + Malonyl-[acyl-carrier protein] → 3-Oxododecanoyl-[acyl-carrier protein] + Acyl carrier protein + CO2 in the cytosol. 3-oxoacyl-[acyl-carrier-protein] synthase (n-C12:0) (EC 2.3.1.86), encoded by NP_744070.1 or NP_745446.3 or NP_746292.1 or NP_746654.1.
- 3-Oxododecanoyl-[acyl-carrier protein] + H+ + Nicotinamide adenine dinucleotide phosphate - reduced ⇌ (R)-3-Hydroxydodecanoyl-[acyl-carrier protein] + Nicotinamide adenine dinucleotide phosphate in the cytosol. 3-oxoacyl-[acyl-carrier-protein] reductase (n-C12:0) (EC 2.3.1.86), encoded by NP_742595.1 or NP_742744.1 or NP_744007.1 or NP_744068.1 or NP_744098.1 or NP_744324.1 or NP_744867.1 or NP_744927.1.
- (R)-3-Hydroxydodecanoyl-[acyl-carrier protein] → H2O + Trans-Dodec-2-enoyl-[acyl-carrier protein] in the cytosol. 3-hydroxyacyl-[acyl-carrier-protein] dehydratase (n-C12:0) (EC 4.2.1.59), encoded by NP_743759.1 or NP_746291.1.
- H+ + Nicotinamide adenine dinucleotide - reduced + Trans-Dodec-2-enoyl-[acyl-carrier protein] → Dodecanoyl-ACP (n-C12:0ACP) + Nicotinamide adenine dinucleotide in the cytosol. Enoyl-[acyl-carrier-protein] reductase (NADH) (n-C12:0) (EC 2.3.1.-), encoded by NP_745957.1.
- Dodecanoyl-ACP (n-C12:0ACP) + H+ + Malonyl-[acyl-carrier protein] → 3-Oxotetradecanoyl-[acyl-carrier protein] + Acyl carrier protein + CO2 in the cytosol. 3-oxoacyl-[acyl-carrier-protein] synthase (n-C14:0) (EC 2.3.1.86), encoded by NP_744070.1 or NP_745446.3 or NP_746292.1 or NP_746654.1.
- 3-Oxotetradecanoyl-[acyl-carrier protein] + H+ + Nicotinamide adenine dinucleotide phosphate - reduced ⇌ (R)-3-Hydroxytetradecanoyl-[acyl-carrier protein] + Nicotinamide adenine dinucleotide phosphate in the cytosol. 3-oxoacyl-[acyl-carrier-protein] reductase (n-C14:0) (EC 2.3.1.86), encoded by NP_742595.1 or NP_742744.1 or NP_744007.1 or NP_744068.1 or NP_744098.1 or NP_744324.1 or NP_744867.1 or NP_744927.1.
- (R)-3-Hydroxytetradecanoyl-[acyl-carrier protein] → H2O + Trans-Tetradec-2-enoyl-[acyl-carrier protein] in the cytosol. 3-hydroxyacyl-[acyl-carrier-protein] dehydratase (n-C14:0) (EC 4.2.1.59), encoded by NP_743759.1 or NP_746291.1.
- H+ + Nicotinamide adenine dinucleotide - reduced + Trans-Tetradec-2-enoyl-[acyl-carrier protein] → Myristoyl-ACP (n-C14:0ACP) + Nicotinamide adenine dinucleotide in the cytosol. Enoyl-[acyl-carrier-protein] reductase (NADH) (n-C14:0) (EC 2.3.1.-), encoded by NP_745957.1.
- H+ + Malonyl-[acyl-carrier protein] + Myristoyl-ACP (n-C14:0ACP) → 3-Oxohexadecanoyl-[acyl-carrier protein] + Acyl carrier protein + CO2 in the cytosol. 3-oxoacyl-[acyl-carrier-protein] synthase (n-C16:0) (EC 2.3.1.86), encoded by NP_744070.1 or NP_745446.3 or NP_746292.1 or NP_746654.1.
- 3-Oxohexadecanoyl-[acyl-carrier protein] + H+ + Nicotinamide adenine dinucleotide phosphate - reduced ⇌ R-3-hydroxypalmitoyl-[acyl-carrier protein] + Nicotinamide adenine dinucleotide phosphate in the cytosol. 3-oxoacyl-[acyl-carrier-protein] reductase (n-C16:0) (EC 2.3.1.86), encoded by NP_742595.1 or NP_742744.1 or NP_744007.1 or NP_744068.1 or NP_744098.1 or NP_744324.1 or NP_744867.1 or NP_744927.1.
- R-3-hydroxypalmitoyl-[acyl-carrier protein] → H2O + Trans-Hexadec-2-enoyl-[acyl-carrier protein] in the cytosol. 3-hydroxyacyl-[acyl-carrier-protein] dehydratase (n-C16:0) (EC 4.2.1.59), encoded by NP_743759.1 or NP_746291.1.
- H+ + Nicotinamide adenine dinucleotide - reduced + Trans-Hexadec-2-enoyl-[acyl-carrier protein] → Nicotinamide adenine dinucleotide + Palmitoyl-ACP (n-C16:0ACP) in the cytosol. Enoyl-[acyl-carrier-protein] reductase (NADH) (n-C16:0) (EC 1.3.1.9), encoded by NP_745957.1.
- H+ + Malonyl-[acyl-carrier protein] + Palmitoyl-ACP (n-C16:0ACP) → 3-Oxooctadecanoyl-[acyl-carrier protein] + Acyl carrier protein + CO2 in the cytosol. 3-oxoacyl-[acyl-carrier-protein] synthase (n-C18:0) (EC 2.3.1.41), encoded by NP_745446.3 or NP_746292.1 or NP_746654.1.
- 3-Oxooctadecanoyl-[acyl-carrier protein] + H+ + Nicotinamide adenine dinucleotide phosphate - reduced ⇌ (R)-3-Hydroxyoctadecanoyl-[acyl-carrier protein] + Nicotinamide adenine dinucleotide phosphate in the cytosol. 3-oxoacyl-[acyl-carrier-protein] reductase (n-C18:0) (EC 1.1.1.100), encoded by NP_742595.1 or NP_742744.1 or NP_744007.1 or NP_744068.1 or NP_744098.1 or NP_744324.1 or NP_744867.1 or NP_744927.1.
- (R)-3-Hydroxyoctadecanoyl-[acyl-carrier protein] → H2O + Trans-octadec-2-enoyl-[acyl-carrier protein] in the cytosol. 3-hydroxyacyl-[acyl-carrier-protein] dehydratase (n-C18:0) (EC 4.2.1.61), encoded by NP_743759.1 or NP_746291.1.
- H+ + Nicotinamide adenine dinucleotide - reduced + Trans-octadec-2-enoyl-[acyl-carrier protein] → Nicotinamide adenine dinucleotide + Octadecanoyl-ACP (n-C18:0ACP) in the cytosol. Enoyl-[acyl-carrier-protein] reductase (NADH) (n-C18:0) (EC 1.3.1.9), encoded by NP_745957.1.
- Acyl carrier protein + ATP + Tetradecanoate (n-C14:0) → AMP + Myristoyl-ACP (n-C14:0ACP) + Diphosphate in the cytosol. Acyl-[acyl-carrier-protein] synthetase (n-C14:0) (EC 6.2.1.20), encoded by NP_743857.1.
- H2O + Myristoyl-ACP (n-C14:0ACP) → Acyl carrier protein + H+ + Tetradecanoate (n-C14:0) in the cytosol. Fatty-acyl-ACP hydrolase (EC 3.1.2.14), encoded by NP_743083.1.
- Acyl carrier protein + ATP + Tetradecenoate (n-C14:1) → AMP + Diphosphate + Cis-tetradec-7-enoyl-[acyl-carrier protein] (n-C14:1) in the cytosol. Acyl-[acyl-carrier-protein] synthetase  (n-C14:1) (EC 6.2.1.20), encoded by NP_743857.1.
- H+ + Malonyl-[acyl-carrier protein] + Cis-tetradec-7-enoyl-[acyl-carrier protein] (n-C14:1) → 3-oxo-cis-palm-9-eoyl-[acyl-carrier protein] + Acyl carrier protein + CO2 in the cytosol. 3-oxoacyl-[acyl-carrier-protein] synthase (n-C16:1) (EC 2.3.1.41), encoded by NP_745446.3 or NP_746292.1 or NP_746654.1.
- 3-oxo-cis-palm-9-eoyl-[acyl-carrier protein] + H+ + Nicotinamide adenine dinucleotide phosphate - reduced → (R)-3-hydroxy-cis-palm-9-eoyl-[acyl-carrier protein] + Nicotinamide adenine dinucleotide phosphate in the cytosol. 3-oxoacyl-[acyl-carrier-protein] reductase (n-C16:1) (EC 1.1.1.100), encoded by NP_742595.1 or NP_742744.1 or NP_744007.1 or NP_744068.1 or NP_744098.1 or NP_744324.1 or NP_744867.1 or NP_744927.1.
- (R)-3-hydroxy-cis-palm-9-eoyl-[acyl-carrier protein] → H2O + Trans-3-cis-9-palmitoleoyl-[acyl-carrier protein] in the cytosol. 3-hydroxyacyl-[acyl-carrier-protein] dehydratase (n-C16:1) (EC 4.2.1.61), encoded by NP_743759.1 or NP_746291.1.
- H+ + Nicotinamide adenine dinucleotide - reduced + Trans-3-cis-9-palmitoleoyl-[acyl-carrier protein] → Cis-hexadec-9-enoyl-[acyl-carrier protein] (n-C16:1) + Nicotinamide adenine dinucleotide in the cytosol. Enoyl-[acyl-carrier-protein] reductase (NADH) (n-C16:1) (EC 1.3.1.9), encoded by NP_745957.1.
- H+ + Cis-hexadec-9-enoyl-[acyl-carrier protein] (n-C16:1) + Malonyl-[acyl-carrier protein] → 3-oxo-cis-vacc-11-enoyl-[acyl-carrier protein] + Acyl carrier protein + CO2 in the cytosol. 3-oxoacyl-[acyl-carrier-protein] synthase (n-C18:1) (EC 2.3.1.179), encoded by NP_745446.3 or NP_746292.1 or NP_746654.1.
- 3-oxo-cis-vacc-11-enoyl-[acyl-carrier protein] + H+ + Nicotinamide adenine dinucleotide phosphate - reduced → (R)-3-hydroxy-cis-vacc-11-enoyl-[acyl-carrier protein] + Nicotinamide adenine dinucleotide phosphate in the cytosol. 3-oxoacyl-[acyl-carrier-protein] reductase (n-C18:1) (EC 1.1.1.100), encoded by NP_742595.1 or NP_742744.1 or NP_744007.1 or NP_744068.1 or NP_744098.1 or NP_744324.1 or NP_744867.1 or NP_744927.1.
- (R)-3-hydroxy-cis-vacc-11-enoyl-[acyl-carrier protein] → H2O + Trans-3-cis-11-vacceoyl-[acyl-carrier protein] in the cytosol. 3-hydroxyacyl-[acyl-carrier-protein] dehydratase (n-C18:1) (EC 4.2.1.61), encoded by NP_743759.1 or NP_746291.1.
- H+ + Nicotinamide adenine dinucleotide - reduced + Trans-3-cis-11-vacceoyl-[acyl-carrier protein] → Nicotinamide adenine dinucleotide + Cis-octadec-11-enoyl-[acyl-carrier protein] (n-C18:1) in the cytosol. Enoyl-[acyl-carrier-protein] reductase (NADH) (n-C18:1) (EC 1.3.1.9), encoded by NP_745957.1.
- Acyl carrier protein + ATP + Hexadecanoate (n-C16:0) → AMP + Palmitoyl-ACP (n-C16:0ACP) + Diphosphate in the cytosol. Acyl-[acyl-carrier-protein] synthetase  (n-C16:0) (EC 6.2.1.20), encoded by NP_743857.1.
- H2O + Palmitoyl-ACP (n-C16:0ACP) → Acyl carrier protein + H+ + Hexadecanoate (n-C16:0) in the cytosol. Fatty-acyl-ACP hydrolase (EC 3.1.2.14), encoded by NP_743083.1.
- Acyl carrier protein + ATP + Hexadecenoate (n-C16:1) → AMP + Cis-hexadec-9-enoyl-[acyl-carrier protein] (n-C16:1) + Diphosphate in the cytosol. Acyl-[acyl-carrier-protein] synthetase  (n-C16:1), encoded by NP_743857.1.
- H2O + Cis-hexadec-9-enoyl-[acyl-carrier protein] (n-C16:1) → Acyl carrier protein + H+ + Hexadecenoate (n-C16:1) in the cytosol. Fatty-acyl-ACP hydrolase (EC 3.1.2.14), encoded by NP_743083.1.
- Acyl carrier protein + ATP + Octadecenoate (n-C18:1) → AMP + Cis-octadec-11-enoyl-[acyl-carrier protein] (n-C18:1) + Diphosphate in the cytosol. Acyl-[acyl-carrier-protein] synthetase  (n-C18:1), encoded by NP_743857.1.
- Acyl carrier protein + ATP + Octadecanoate (n-C18:0) → AMP + Octadecanoyl-ACP (n-C18:0ACP) + Diphosphate in the cytosol. Acyl-[acyl-carrier-protein] synthetase  (n-C18:0) (EC 6.2.1.20), encoded by NP_743857.1.
- Acyl carrier protein + ATP + Dodecanoate (n-C12:0) → AMP + Dodecanoyl-ACP (n-C12:0ACP) + Diphosphate in the cytosol. Acyl-[acyl-carrier-protein] synthetase  (n-C12:0) (EC 6.2.1.), encoded by NP_743857.1.
- Dodecanoyl-ACP (n-C12:0ACP) + H2O → Acyl carrier protein + Dodecanoate (n-C12:0) + H+ in the cytosol. Fatty-acyl-ACP hydrolase (EC 3.1.2.21), encoded by NP_743083.1.
- Acyl carrier protein + ATP + Decanoate (n-C10:0) → AMP + Decanoyl-ACP (n-C10:0ACP) + Diphosphate in the cytosol. Acyl-[acyl-carrier-protein] synthetase  (n-C10:0) (EC 6.2.1.20), encoded by NP_743857.1.
- Decanoyl-ACP (n-C10:0ACP) + H2O → Acyl carrier protein + Decanoate (n-C10:0) + H+ in the cytosol. Fatty-acyl-ACP hydrolase (EC 3.1.2.21), encoded by NP_743083.1.
- Acyl carrier protein + ATP + Octanoate (n-C8:0) → AMP + Octanoyl-ACP (n-C8:0ACP) + Diphosphate in the cytosol. Acyl-[acyl-carrier-protein] synthetase  (n-C8:0) (EC 6.2.1.), encoded by NP_743857.1.
- H2O + Octanoyl-ACP (n-C8:0ACP) → Acyl carrier protein + H+ + Octanoate (n-C8:0) in the cytosol. Fatty-acyl-ACP hydrolase (EC 3.1.2.21), encoded by NP_743083.1.
- H2O + Cis-tetradec-7-enoyl-[acyl-carrier protein] (n-C14:1) → Acyl carrier protein + H+ + Tetradecenoate (n-C14:1) in the cytosol. Fatty-acyl-ACP hydrolase (EC 3.1.2.14), encoded by NP_743083.1.
- Trans-Dec-2-enoyl-[acyl-carrier protein] ⇌ Cis-dec-3-enoyl-[acyl-carrier protein] (n-C10:1) in the cytosol. Trans-2-decenoyl-ACP isomerase, encoded by NP_746291.1.
- Cis-dec-3-enoyl-[acyl-carrier protein] (n-C10:1) + H+ + Malonyl-[acyl-carrier protein] → 3-oxo-cis-dodec-5-enoyl-[acyl-carrier protein] + Acyl carrier protein + CO2 in the cytosol. 3-oxoacyl-[acyl-carrier-protein] synthase (n-C12:1) (EC 2.3.1.41), encoded by NP_745446.3 or NP_746292.1 or NP_746654.1.
- 3-oxo-cis-dodec-5-enoyl-[acyl-carrier protein] + H+ + Nicotinamide adenine dinucleotide phosphate - reduced → (R)-3-hydroxy-cis-dodec-5-enoyl-[acyl-carrier protein] + Nicotinamide adenine dinucleotide phosphate in the cytosol. 3-oxoacyl-[acyl-carrier-protein] reductase (n-C12:1) (EC 1.1.1.100), encoded by NP_742595.1 or NP_742744.1 or NP_744007.1 or NP_744068.1 or NP_744098.1 or NP_744324.1 or NP_744867.1 or NP_744927.1.
- (R)-3-hydroxy-cis-dodec-5-enoyl-[acyl-carrier protein] → H2O + Trans-3-cis-5-dodecenoyl-[acyl-carrier protein] in the cytosol. 3-hydroxyacyl-[acyl-carrier-protein] dehydratase (n-C12:1) (EC 4.2.1.61), encoded by NP_743759.1 or NP_746291.1.
- H+ + Nicotinamide adenine dinucleotide - reduced + Trans-3-cis-5-dodecenoyl-[acyl-carrier protein] → Cis-dodec-5-enoyl-[acyl-carrier protein] (n-C12:1) + Nicotinamide adenine dinucleotide in the cytosol. Enoyl-[acyl-carrier-protein] reductase (NADH) (n-C12:1) (EC 1.3.1.9), encoded by NP_745957.1.
- Cis-dodec-5-enoyl-[acyl-carrier protein] (n-C12:1) + H+ + Malonyl-[acyl-carrier protein] → 3-oxo-cis-myristol-7-eoyl-[acyl-carrier protein] + Acyl carrier protein + CO2 in the cytosol. 3-oxoacyl-[acyl-carrier-protein] synthase (n-C14:1) (EC 2.3.1.41), encoded by NP_745446.3 or NP_746292.1 or NP_746654.1.
- 3-oxo-cis-myristol-7-eoyl-[acyl-carrier protein] + H+ + Nicotinamide adenine dinucleotide phosphate - reduced → (R)-3-hydroxy-cis-myristol-7-eoyl-[acyl-carrier protein] + Nicotinamide adenine dinucleotide phosphate in the cytosol. 3-oxoacyl-[acyl-carrier-protein] reductase (n-C14:1) (EC 1.1.1.100), encoded by NP_742595.1 or NP_742744.1 or NP_744007.1 or NP_744068.1 or NP_744098.1 or NP_744324.1 or NP_744867.1 or NP_744927.1.
- (R)-3-hydroxy-cis-myristol-7-eoyl-[acyl-carrier protein] → H2O + Trans-3-cis-7-myristoleoyl-[acyl-carrier protein] in the cytosol. 3-hydroxyacyl-[acyl-carrier-protein] dehydratase (n-C14:1) (EC 4.2.1.61), encoded by NP_743759.1 or NP_746291.1.
- H+ + Nicotinamide adenine dinucleotide - reduced + Trans-3-cis-7-myristoleoyl-[acyl-carrier protein] → Nicotinamide adenine dinucleotide + Cis-tetradec-7-enoyl-[acyl-carrier protein] (n-C14:1) in the cytosol. Enoyl-[acyl-carrier-protein] reductase (NADH) (n-C14:1) (EC 1.3.1.9), encoded by NP_745957.1.
- 2 D-Alanine + ATP ⇌ ADP + D-Alanyl-D-alanine + H+ + Phosphate in the cytosol. D-alanine-D-alanine ligase (reversible) (EC 6.3.2.4), encoded by NP_743498.1 or NP_746461.1 or YP_009237146.1.
- D-Alanyl-D-alanine + ATP + UDP-N-acetylmuramoyl-L-alanyl-D-gamma-glutamyl-meso-2,6-diaminopimelate → ADP + H+ + Phosphate + UDP-N-acetylmuramoyl-L-alanyl-D-glutamyl-meso-2,6-diaminopimeloyl-D-alanyl-D-alanine in the cytosol. UDP-N-acetylmuramoyl-L-alanyl-D-glutamyl-meso-2,6-diaminopimeloyl-D-alanyl-D-alanine synthetase (EC 6.3.2.10), encoded by NP_743492.1.
- Undecaprenyl phosphate + UDP-N-acetylmuramoyl-L-alanyl-D-glutamyl-meso-2,6-diaminopimeloyl-D-alanyl-D-alanine → Undecaprenyl-diphospho-N-acetylmuramoyl-L-alanyl-D-glutamyl-meso-2,6-diaminopimeloyl-D-alanyl-D-alanine + UMP in the cytosol. Phospho-N-acetylmuramoyl-pentapeptide-transferase (meso-2,6-diaminopimelate) (EC 2.7.8.13), encoded by NP_743493.1.
- UDP-N-acetyl-D-glucosamine + Undecaprenyl-diphospho-N-acetylmuramoyl-L-alanyl-D-glutamyl-meso-2,6-diaminopimeloyl-D-alanyl-D-alanine → H+ + Undecaprenyl-diphospho-N-acetylmuramoyl-(N-acetylglucosamine)-L-ala-D-glu-meso-2,6-diaminopimeloyl-D-ala-D-ala + UDP in the cytosol. UDP-N-acetylglucosamine-N-acetylmuramyl-(pentapeptide)pyrophosphoryl-undecaprenol N-acetylglucosamine transferase (EC 2.4.1.227), encoded by NP_743496.1.
- Ethanolamine → Acetaldehyde + Ammonium in the cytosol. Ethanolamine ammonia-lyase (EC 4.3.1.7), encoded by NP_742705.1 and NP_742706.1.
- ATP [cytosol] + Coenzyme A [cytosol] + Decanoate (n-C10:0) [periplasm] + H+ [periplasm] → AMP [cytosol] + Decanoyl-CoA (n-C10:0CoA) [cytosol] + H+ [cytosol] + Diphosphate [cytosol]. Fatty-acid-CoA ligase (decanoate transport via vectoral Co-A coupling), encoded by NP_742924.1 or NP_744188.2 or NP_744362.1 or NP_744853.1 or NP_745596.1 or NP_746658.1 or NP_746659.1.
- Decanoyl-CoA (n-C10:0CoA) + H2O → Coenzyme A + Decanoate (n-C10:0) + H+ in the cytosol. Fatty-acid-CoA thioesterase (decanoate) (EC 3.1.2.2), encoded by NP_746868.1.
- ATP [cytosol] + Coenzyme A [cytosol] + Dodecanoate (n-C12:0) [periplasm] + H+ [periplasm] → AMP [cytosol] + Dodecanoyl-CoA (n-C12:0CoA) [cytosol] + H+ [cytosol] + Diphosphate [cytosol]. Fatty-acid-CoA ligase (dodecanoate transport via vectoral Co-A coupling), encoded by NP_742924.1 or NP_744188.2 or NP_744362.1 or NP_744853.1 or NP_745596.1 or NP_746658.1 or NP_746659.1.
- Dodecanoyl-CoA (n-C12:0CoA) + H2O → Coenzyme A + Dodecanoate (n-C12:0) + H+ in the cytosol. Fatty-acid-CoA thioesterase (dodecanoate) (EC 3.1.2.2), encoded by NP_746868.1.
- ATP [cytosol] + Coenzyme A [cytosol] + H+ [periplasm] + Tetradecanoate (n-C14:0) [periplasm] → AMP [cytosol] + H+ [cytosol] + Diphosphate [cytosol] + Tetradecanoyl-CoA (n-C14:0CoA) [cytosol]. Fatty-acid-CoA ligase (tetradecanoate transport via vectoral Co-A coupling), encoded by NP_742924.1 or NP_744188.2 or NP_744362.1 or NP_744853.1 or NP_745596.1 or NP_746658.1 or NP_746659.1.
- H2O + Tetradecanoyl-CoA (n-C14:0CoA) → Coenzyme A + H+ + Tetradecanoate (n-C14:0) in the cytosol. Fatty-acid-CoA thioesterase (tetradecanoate) (EC 3.1.2.2), encoded by NP_746868.1 or NP_747457.1.
- ATP [cytosol] + Coenzyme A [cytosol] + H+ [periplasm] + Tetradecenoate (n-C14:1) [periplasm] → AMP [cytosol] + H+ [cytosol] + Diphosphate [cytosol] + Tetradecenoyl-CoA (n-C14:1CoA) [cytosol]. Fatty-acid-CoA ligase (tetradecenoate transport via vectoral Co-A coupling), encoded by NP_742924.1 or NP_744188.2 or NP_744853.1 or NP_745596.1.
- H2O + Tetradecenoyl-CoA (n-C14:1CoA) → Coenzyme A + H+ + Tetradecenoate (n-C14:1) in the cytosol. Fatty-acid-CoA thioesterase (tetradecenoate), encoded by NP_746868.1.
- ATP [cytosol] + Coenzyme A [cytosol] + H+ [periplasm] + Hexadecanoate (n-C16:0) [periplasm] → AMP [cytosol] + H+ [cytosol] + Palmitoyl-CoA (n-C16:0CoA) [cytosol] + Diphosphate [cytosol]. Fatty-acid-CoA ligase (hexadecanoate transport via vectoral Co-A coupling), encoded by NP_742924.1 or NP_744188.2 or NP_744362.1 or NP_744853.1 or NP_745596.1 or NP_746658.1 or NP_746659.1.
- H2O + Palmitoyl-CoA (n-C16:0CoA) → Coenzyme A + H+ + Hexadecanoate (n-C16:0) in the cytosol. Fatty-acid-CoA thioesterase (hexadecanoate) (EC 3.1.2.22), encoded by NP_746868.1 or NP_747457.1.
- ATP [cytosol] + Coenzyme A [cytosol] + H+ [periplasm] + Hexadecenoate (n-C16:1) [periplasm] → AMP [cytosol] + H+ [cytosol] + Hexadecenoyl-CoA (n-C16:1CoA) [cytosol] + Diphosphate [cytosol]. Fatty-acid-CoA ligase (hexadecenoate transport via vectoral Co-A coupling), encoded by NP_742924.1 or NP_744188.2 or NP_744853.1 or NP_745596.1.
- H2O + Hexadecenoyl-CoA (n-C16:1CoA) → Coenzyme A + H+ + Hexadecenoate (n-C16:1) in the cytosol. Fatty-acid-CoA thioesterase (hexadecenoate), encoded by NP_746868.1 or NP_747457.1.
- ATP [cytosol] + Coenzyme A [cytosol] + H+ [periplasm] + Octadecanoate (n-C18:0) [periplasm] → AMP [cytosol] + H+ [cytosol] + Diphosphate [cytosol] + Stearoyl-CoA (n-C18:0CoA) [cytosol]. Fatty-acid-CoA ligase (octadecanoate transport via vectoral Co-A coupling), encoded by NP_742924.1 or NP_744188.2 or NP_744853.1 or NP_745596.1.
- H2O + Stearoyl-CoA (n-C18:0CoA) → Coenzyme A + H+ + Octadecanoate (n-C18:0) in the cytosol. Fatty-acid-CoA thioesterase (octadecanoate) (EC 3.1.2.2), encoded by NP_746868.1.
- ATP [cytosol] + Coenzyme A [cytosol] + H+ [periplasm] + Octadecenoate (n-C18:1) [periplasm] → AMP [cytosol] + H+ [cytosol] + Octadecenoyl-CoA (n-C18:1CoA) [cytosol] + Diphosphate [cytosol]. Fatty-acid-CoA ligase (octadecenoate transport via vectoral Co-A coupling), encoded by NP_742924.1 or NP_744188.2 or NP_744853.1 or NP_745596.1.
- H2O + Octadecenoyl-CoA (n-C18:1CoA) → Coenzyme A + H+ + Octadecenoate (n-C18:1) in the cytosol. Fatty-acid-CoA thioesterase (octadecenoate), encoded by NP_746868.1.
- ATP [cytosol] + Coenzyme A [cytosol] + H+ [periplasm] + Hexanoate (n-C6:0) [periplasm] → AMP [cytosol] + H+ [cytosol] + Hexanoyl-CoA (n-C6:0CoA) [cytosol] + Diphosphate [cytosol]. Fatty-acid-CoA ligase (hexanoate transport via vectoral Co-A coupling), encoded by NP_742924.1 or NP_744188.2 or NP_744362.1 or NP_744853.1 or NP_745596.1 or NP_746658.1 or NP_746659.1.
- H2O + Hexanoyl-CoA (n-C6:0CoA) → Coenzyme A + H+ + Hexanoate (n-C6:0) in the cytosol. Fatty-acid-CoA thioesterase (hexanoate), encoded by NP_746868.1.
- ATP [cytosol] + Coenzyme A [cytosol] + H+ [periplasm] + Octanoate (n-C8:0) [periplasm] → AMP [cytosol] + H+ [cytosol] + Octanoyl-CoA (n-C8:0CoA) [cytosol] + Diphosphate [cytosol]. Fatty-acid-CoA ligase (octanoate transport via vectoral Co-A coupling), encoded by NP_742924.1 or NP_744188.2 or NP_744362.1 or NP_744853.1 or NP_745596.1 or NP_746658.1 or NP_746659.1.
- H2O + Octanoyl-CoA (n-C8:0CoA) → Coenzyme A + H+ + Octanoate (n-C8:0) in the cytosol. Fatty-acid-CoA thioesterase (octanoate), encoded by NP_746868.1.
- Acetyl-CoA + D-Glucosamine 1-phosphate → N-Acetyl-D-glucosamine 1-phosphate + Coenzyme A + H+ in the cytosol. Glucosamine-1-phosphate N-acetyltransferase (EC 2.3.1.157), encoded by NP_742887.1 or NP_747511.1.
- N-Acetyl-D-glucosamine 1-phosphate + H+ + UTP → Diphosphate + UDP-N-acetyl-D-glucosamine in the cytosol. UDP-N-acetylglucosamine diphosphorylase (EC 2.7.7.23), encoded by NP_742887.1 or NP_747511.1.
- Phosphoenolpyruvate + UDP-N-acetyl-D-glucosamine → Phosphate + UDP-N-acetyl-3-O-(1-carboxyvinyl)-D-glucosamine in the cytosol. UDP-N-acetylglucosamine 1-carboxyvinyltransferase (EC 2.5.1.7), encoded by NP_743125.1.
- H+ + Nicotinamide adenine dinucleotide phosphate - reduced + UDP-N-acetyl-3-O-(1-carboxyvinyl)-D-glucosamine → Nicotinamide adenine dinucleotide phosphate + UDP-N-acetylmuramate in the cytosol. UDP-N-acetylenolpyruvoylglucosamine reductase (EC 1.3.1.98), encoded by NP_744059.1.
- L-Alanine + ATP + UDP-N-acetylmuramate → ADP + H+ + Phosphate + UDP-N-acetylmuramoyl-L-alanine in the cytosol. UDP-N-acetylmuramoyl-L-alanine synthetase (EC 6.3.2.8), encoded by NP_743497.1.
- ATP + D-Glutamate + UDP-N-acetylmuramoyl-L-alanine → ADP + H+ + Phosphate + UDP-N-acetylmuramoyl-L-alanyl-D-glutamate in the cytosol. UDP-N-acetylmuramoyl-L-alanyl-D-glutamate synthetase (EC 6.3.2.9), encoded by NP_743494.1.
- Meso-2,6-Diaminoheptanedioate + ATP + UDP-N-acetylmuramoyl-L-alanyl-D-glutamate → ADP + H+ + Phosphate + UDP-N-acetylmuramoyl-L-alanyl-D-gamma-glutamyl-meso-2,6-diaminopimelate in the cytosol. UDP-N-acetylmuramoyl-L-alanyl-D-glutamyl-meso-2,6-diaminopimelate synthetase (EC 6.3.2.13), encoded by NP_743491.1.
- DTTP + D-Glucose 1-phosphate + H+ → DTDPglucose + Diphosphate in the cytosol. Glucose-1-phosphate thymidylyltransferase (EC 2.7.7.24), encoded by NP_743934.1 or NP_743939.1.
- DTDPglucose → DTDP-4-dehydro-6-deoxy-D-glucose + H2O in the cytosol. DTDPglucose 4,6-dehydratase (EC 4.2.1.46), encoded by NP_743331.1 or NP_743935.1 or NP_743941.1.
- DTDP-4-dehydro-6-deoxy-D-glucose → DTDP-4-dehydro-6-deoxy-L-mannose in the cytosol. DTDP-4-dehydrorhamnose 3,5-epimerase (EC 5.1.3.13), encoded by NP_742432.1 or NP_743938.1.
- DTDP-4-dehydro-6-deoxy-L-mannose + H+ + Nicotinamide adenine dinucleotide phosphate - reduced → DTDP-L-rhamnose + Nicotinamide adenine dinucleotide phosphate in the cytosol. DTDP-4-dehydrorhamnose reductase (EC 1.1.1.133), encoded by NP_742664.1 or NP_743940.1.
- D-Glucose 1-phosphate + H+ + UTP → Diphosphate + UDPglucose in the cytosol. UTP-glucose-1-phosphate uridylyltransferase (irreversible) (EC 2.7.7.9), encoded by NP_742887.1 or NP_745951.1.
- H2O + 2 Nicotinamide adenine dinucleotide + UDPglucose → 3 H+ + 2 Nicotinamide adenine dinucleotide - reduced + UDP-D-glucuronate in the cytosol. UDPglucose 6-dehydrogenase (EC 1.1.1.22), encoded by NP_743448.1 or NP_745070.1.
- D-Fructose 6-phosphate + L-Glutamine → D-Glucosamine 6-phosphate + L-Glutamate in the cytosol. Glutamine-fructose-6-phosphate transaminase (EC 2.6.1.16), encoded by NP_747509.1.
- D-Glucosamine 1-phosphate ⇌ D-Glucosamine 6-phosphate in the cytosol. Phosphoglucosamine mutase (EC 5.4.2.10), encoded by NP_745715.1 or NP_746824.1.
- D-Glutamate ⇌ L-Glutamate in the cytosol. Glutamate racemase (EC 5.1.1.3), encoded by NP_742897.1.
- H2O + 1D-myo-Inositol 1-phosphate → Myo-Inositol + Phosphate in the cytosol. Myo-inositol 1-phosphatase (EC 3.1.3.25), encoded by NP_742999.1 or NP_745301.1.
- H2O + Undecaprenyl diphosphate → H+ + Phosphate + Undecaprenyl phosphate in the cytosol. Undecaprenyl-diphosphatase, encoded by NP_745006.1.
- Undecaprenyl phosphate + Uridine 5''-diphospho-{beta}-4-deoxy-4-amino-L-arabinose → Undecaprenyl phosphate-4-amino-4-deoxy-L-arabinose + UDP in the cytosol. Undecaprenyl phosphate 4-amino-4-deoxy L-arabinose synthase, encoded by NP_742204.1 or NP_742376.1.
- GDP-D-mannose + H2O → GMP + 2 H+ + D-Mannose 1-phosphate in the cytosol. GDP-mannose phyrophosphatase (EC 3.6.1.21), no gene assigned.
- GDP + H+ + D-Mannose 1-phosphate → GDP-D-mannose + Phosphate in the cytosol. Mannose-1-phosphate guanylyltransferase (GDP) (EC 2.7.7.22), encoded by NP_742572.1 or NP_743437.1.